Pentose phosphate pathway in an organism or community that the file does not name
Subsystem of SRR9222053.asm1 (Gibbons-Lab/2021_microbiome_course_data), a genome-scale metabolic model of an organism or community that the file does not name. It holds 14 reactions and 14 genes.
The model file names no subsystems; reactions are grouped by the subsystem or pathway that their identifiers have in BiGG, VMH, KEGG or MetaCyc, so a group may be only a fragment of its pathway.

1. Glucose 6-phosphate dehydrogenase, EC 1.1.1.363, 1.1.1.49
   D-Glucose 6-phosphate + NADP+ <-> 6-phospho-D-glucono-1,5-lactone + H+ + NADPH  (cytosol)
   Genes: k141_256_19

2. 6-phosphogluconolactonase, EC 3.1.1.31
   6-phospho-D-glucono-1,5-lactone + H2O -> 6-Phospho-D-gluconate + H+  (cytosol)
   Genes: k141_256_19 or k141_332_38 or k141_693_72

3. 6-phosphogluconate dehydratase, EC 4.2.1.12
   6-Phospho-D-gluconate -> 2-Dehydro-3-deoxy-D-gluconate 6-phosphate + H2O  (cytosol)
   Genes: k141_149_50 or k141_665_79

4. 2-dehydro-3-deoxy-phosphogluconate aldolase, EC 4.1.2.14, 4.1.2.55
   2-Dehydro-3-deoxy-D-gluconate 6-phosphate -> Glyceraldehyde 3-phosphate + Pyruvate  (cytosol)

5. Transaldolase, EC 2.2.1.2
   Glyceraldehyde 3-phosphate + Sedoheptulose 7-phosphate <-> D-Erythrose 4-phosphate + D-Fructose 6-phosphate  (cytosol)

6. Sedoheptulose 1,7-bisphosphate D-glyceraldehyde-3-phosphate-lyase, EC 4.1.2.13
   Sedoheptulose 1,7-bisphosphate <-> Dihydroxyacetone phosphate + D-Erythrose 4-phosphate  (cytosol)
   Genes: k141_122_35

7. Phosphogluconate dehydrogenase, EC 1.1.1.351, 1.1.1.44
   6-Phospho-D-gluconate + NADP+ -> CO2 + NADPH + D-Ribulose 5-phosphate  (cytosol)
   Genes: k141_568_70

8. Ribulose 5-phosphate 3-epimerase, EC 5.1.3.1
   D-Ribulose 5-phosphate <-> D-Xylulose 5-phosphate  (cytosol)
   Genes: k141_177_186

9. Phosphoketolase (xylulose-5-phosphate utilizing)
   Phosphate + D-Xylulose 5-phosphate -> Acetyl phosphate + Glyceraldehyde 3-phosphate + H2O  (cytosol)
   Genes: k141_177_22

10. Ribose-5-phosphate isomerase, EC 5.3.1.6
   Alpha-D-Ribose 5-phosphate <-> D-Ribulose 5-phosphate  (cytosol)
   Genes: k141_672_136 or k141_694_16

11. Glucose 6 phosphate isomerase, EC 5.1.3.15, 5.3.1.9
   D-Glucose 6-phosphate <-> Beta D glucose 6 phosphate  (cytosol)
   Genes: k141_251_9

12. Beta-D-Glucose-6-phosphate NADP+ 1-oxoreductase, EC 1.1.1.363, 1.1.1.49
   Beta D glucose 6 phosphate + NADP+ -> 6-phospho-D-glucono-1,5-lactone + H+ + NADPH  (cytosol)
   Genes: k141_256_19

13. Phosphofructokinase (s7p), EC 2.7.1.11
   ATP + Sedoheptulose 7-phosphate -> ADP + H+ + Sedoheptulose 1,7-bisphosphate  (cytosol)
   Genes: k141_693_133

14. PPM2_2
   2-deoxy-alpha-D-ribose 1-phosphate -> 2-Deoxy-D-ribose 5-phosphate + 2 H+  (cytosol)
   Genes: k141_694_15

Genes: k141_149_50, k141_665_79, k141_122_35, k141_256_19, k141_251_9, k141_568_70, k141_693_133, k141_332_38, k141_693_72, k141_177_22, k141_694_15, k141_177_186, k141_672_136, k141_694_16